Membrane bioenergetics in an organism or community that the file does not name
Subsystem of GCF_002393265.1 (allons42/eBiota), a genome-scale metabolic model of an organism or community that the file does not name. It holds 3 reactions and 5 genes.
The model file names no subsystems; reactions are grouped by the subsystem or pathway that their identifiers have in BiGG, VMH, KEGG or MetaCyc, so a group may be only a fragment of its pathway.

reaction | equation | compartment | EC | gene rule | PMID
FMNRy: FMN reductase  NADPH dependent | FMN + H+ + NADPH → NADP+ + Flavin mononucleotide reduced | cytosol | - | WP_005225498.1 | -
CYTB_B2: Menaquinol oxidase  71 protons | 2 H+ [cytosol] + 0.5 O2 [cytosol] + Menaquinol 7 [cytosol] → H2O [cytosol] + 2 H+ [extracellular space] + Menaquinone 7 [cytosol] | several | - | WP_005232838.1 and WP_016619517.1 | -
NADH4: NADH dehydrogenase  Menaquinone 7  no proton | H+ + NADH + Menaquinone 7 → NAD+ + Menaquinol 7 | cytosol | - | WP_096741970.1 or WP_096742027.1 | -

Genes: WP_005232838.1, WP_016619517.1, WP_005225498.1, WP_096741970.1, WP_096742027.1